MetaCyc:L-ornithine biosynthesis II in Arabidopsis thaliana
Subsystem of Model Exported from COBRA Toolbox (emilpaulitz/PCM), a genome-scale metabolic model of Arabidopsis thaliana. It holds 3 reactions and 3 genes.

- Adenosine 5-triphosphate + Glutamate + 2 H+, proton → Adenosine 5-diphosphate + L-gamma-glutamyl in the chloroplast. ATP:L-glutamate 5-phosphotransferase (EC 2.7.2.11), no gene assigned.
- NADPH + L-gamma-glutamyl → NADP+ + Orthophosphate + H+, proton + L-glutamic in the chloroplast. L-glutamate-5-semialdehyde:NADP+ 5-oxidoreductase (phosphorylating) (EC 1.2.1.41), no gene assigned.
- alpha-Ketoglutarate, 2-Oxoglutarate + L-Ornithine + H+, proton ⇌ Glutamate + L-glutamic in the chloroplast. L-ornithine:2-oxo-acid aminotransferase (EC 2.6.1.13), encoded by GRMZM2G119583_T02.CDS or GRMZM2G119583_T01.CDS or GRMZM2G005973_T01.CDS. Evidence and GPR from Uniprot or BRENDA